. (ModelSEED/MicrobiomeNotebooks): Galactose metabolism
Organism: Oscillibacter sp. KLE 1728
11 reactions and 6 genes.
The model file names no subsystems; reactions are grouped by the subsystem or pathway that their identifiers have in BiGG, VMH, KEGG or MetaCyc, so a group may be only a fragment of its pathway.

reaction | equation | compartment | EC | gene rule | PMID
UTP:D-Tagatose 6-phosphate 1-phosphotransferase | UTP + D-Tagatose 6-phosphate → UDP + H+ + D-Tagatose 1,6-biphosphate | cytosol | 2.7.1.11 | NMLDCG_16005 | -
ATP:D-tagatose-6-phosphate 1-phosphotransferase | ATP + D-Tagatose 6-phosphate ⇌ ADP + H+ + D-Tagatose 1,6-biphosphate | cytosol | 2.7.1.11, 2.7.1.144, 2.7.1.56 | NMLDCG_16005 | -
ITP:D-Tagatose 6-phosphate 1-phosphotransferase | ITP + D-Tagatose 6-phosphate ⇌ H+ + IDP + D-Tagatose 1,6-biphosphate | cytosol | 2.7.1.11 | NMLDCG_16005 | -
D-tagatose 1,6-bisphosphate D-glyceraldehyde-3-phosphate-lyase (glycerone-phosphate-forming) | D-Tagatose 1,6-biphosphate ⇌ Glycerone-phosphate + Glyceraldehyde3-phosphate | cytosol | 4.1.2.40 | NMLDCG_09130 | -
CTP:D-Tagatose 6-phosphate 1-phosphotransferase | CTP + D-Tagatose 6-phosphate → H+ + CDP + D-Tagatose 1,6-biphosphate | cytosol | 2.7.1.11 | NMLDCG_16005 | -
D-Galactonate hydro-lyase | D-Galactonate → H2O + 2-Dehydro-3-deoxy-D-galactonate | cytosol | 4.2.1.6 | NMLDCG_14215 | -
UDPglucose 4-epimerase | UDP-glucose ⇌ UDP-galactose | cytosol | 5.1.3.2 | NMLDCG_02085 | -
Lactose galactohydrolase | H2O + LACT ⇌ Galactose + ALPHA-D-GLUCOSE | cytosol | 3.2.1.108, 3.2.1.23 | NMLDCG_14640 | -
D-galactose 1-epimerase | Galactose ⇌ alpha-D-Galactose | cytosol | - | NMLDCG_14235 | -
UDPgalactose:D-glucose 4-beta-D-galactosyltransferase | UDP + LACT → D-Glucose + UDP-galactose | cytosol | 2.4.1.22 | - | -
melibiose galactohydrolase | H2O + Melibiose → D-Glucose + Galactose | cytosol | 3.2.1.22 | - | -

Genes: NMLDCG_16005, NMLDCG_14215, NMLDCG_02085, NMLDCG_09130, NMLDCG_14235, NMLDCG_14640